Reactions with no subsystem in Streptomyces coelicolor A3(2) (part 17 of 31)
Subsystem of EcscoGEM (Sco-GEM), a genome-scale metabolic model of Streptomyces coelicolor A3(2). It holds 6938 reactions and 1437 genes.

3228. uroporphyrin-III methyltransferase (No2)
   5.5556e-07 prot_Q9WX17 + pmet_UPP3MT1 → S-Adenosyl-L-homocysteine + H+ + Precorrin 1  (cytoplasm)
   Genes: SCO3317

3229. Uroporphyrinogen decarboxylase (No1)
   4 H+ + Uroporphyrinogen I + 0.00087627 prot_O69861 → 4 CO2 + Coproporphyrinogen I  (cytoplasm)
   Genes: SCO6031

3230. uroporphyrinogen-III synthase (No2)
   5.5556e-07 prot_Q9WX17 + pmet_UPP1S → H2O + Uroporphyrinogen I  (cytoplasm)
   Genes: SCO3317

3231. uroporphyrinogen-III synthase (arm)
   Hydroxymethylbilane → pmet_UPP3S  (cytoplasm)
   Genes: SCO2958 or SCO3317

3232. uroporphyrinogen-III synthase (No1)
   5.5556e-07 prot_Q9L1T7 + pmet_UPP3S → H2O + Uroporphyrinogen III  (cytoplasm)
   Genes: SCO2958

3233. uroporphyrinogen decarboxylase (uroporphyrinogen III) (No1)
   4 H+ + Uroporphyrinogen III + 0.00087627 prot_O69861 → 4 CO2 + Coproporphyrinogen III  (cytoplasm)
   Genes: SCO6031

3234. uroporphyrinogen-III synthase (No2)
   5.5556e-07 prot_Q9WX17 + pmet_UPP3S → H2O + Uroporphyrinogen III  (cytoplasm)
   Genes: SCO3317

3235. hydroxymethylbilane synthase (No2)
   pmet_HMBS + 0.0044444 prot_Q9WX16 → Hydroxymethylbilane + 4 Ammonium  (cytoplasm)
   Genes: SCO3318

3236. Glutamate-1-semialdehyde 2,1-aminomutase (No2)
   0.0002924 prot_Q9F2S0 + pmet_G5SAT → 5-Amino-4-oxopentanoate  (cytoplasm)
   Genes: SCO4469

3237. Cob(II)yrinate a,c-diamide synthase (glutamine-hydrolysing) (No1)
   2 ATP + Cobyrinic acid + 2 L-Glutamine + H2O + 0.0017361 prot_Q9RJ16 → 2 ADP + Cob(II)yrinate a,c diamide + 2 L-Glutamate + H+ + Diphosphate  (cytoplasm)
   Genes: SCO1852

3238. glutaminase (No1)
   L-Glutamine + H2O + 1.9841e-07 prot_P57755 → L-Glutamate + Ammonium  (cytoplasm)
   Genes: SCO7049

3239. NAD synthase (glutamine-hydrolysing) (No1)
   ATP + Deamino-NAD+ + L-Glutamine + H2O + 9.5785e-05 prot_Q9ADI8 → AMP + L-Glutamate + H+ + NAD+ + Diphosphate  (cytoplasm)
   Genes: SCO2238

3240. Ni-sirohydrochlorin a,c-diamide synthase (No1)
   2 ATP + 2 L-Glutamine + 2 H2O + Ni-sirohydrochlorin + 0.0042735 prot_Q9RJ16 → 2 ADP + 2 L-Glutamate + 2 H+ + Ni-sirohydrochlorina,c-diamide + 2 Phosphate  (cytoplasm)
   Genes: SCO1852

3241. glutamine synthetase (No2)
   pmet_GLNS + 6.6138e-06 prot_P15106 → ADP + L-Glutamine + H+ + Phosphate  (cytoplasm)
   Genes: SCO2198

3242. glutamine synthetase (No3)
   pmet_GLNS + 6.6138e-06 prot_Q7AKP2 → ADP + L-Glutamine + H+ + Phosphate  (cytoplasm)
   Genes: SCO2210

3243. glutamine synthetase (No4)
   pmet_GLNS + 6.6138e-06 prot_Q9RDS6 → ADP + L-Glutamine + H+ + Phosphate  (cytoplasm)
   Genes: SCO2241

3244. glutamine synthetase (No5)
   pmet_GLNS + 6.6138e-06 prot_Q9KZC7 → ADP + L-Glutamine + H+ + Phosphate  (cytoplasm)
   Genes: SCO6962

3245. L-alanine transaminase (No2)
   pmet_ALATA_L + 0.00019425 prot_O86587 → L-Glutamate + Pyruvate  (cytoplasm)
   Genes: SCO6222

3246. isoleucine dehydrogenase (NAD, irreversible) (No1)
   H2O + L-Isoleucine + NAD+ + 4.7893e-05 prot_Q06539 → (S)-3-Methyl-2-oxopentanoate + H+ + NADH + Ammonium  (cytoplasm)
   Genes: SCO4089

3247. 2-oxoisovalerate dehydrogenase (acylating; 3-methyl-2-oxopentanoate) (arm)
   (S)-3-Methyl-2-oxopentanoate + CoA + NAD+ → pmet_OIVD3  (cytoplasm)
   Genes: (SCO3816 and SCO3817 and SCO3815 and SCO0884) or (SCO3816 and SCO3817 and SCO3815 and SCO2180) or (SCO3816 and SCO3817 and SCO3815 and SCO4919) or (SCO3816 and SCO3817 and SCO3829 and SCO0884) or (SCO3816 and SCO3817 and SCO3829 and SCO2180) or (SCO3816 and SCO3817 and SCO3829 and SCO4919) or (SCO3830 and SCO3831 and SCO3815 and SCO0884) or (SCO3830 and SCO3831 and SCO3815 and SCO2180) or (SCO3830 and SCO3831 and SCO3815 and SCO4919) or (SCO3830 and SCO3831 and SCO3829 and SCO0884) or (SCO3830 and SCO3831 and SCO3829 and SCO2180) or (SCO3830 and SCO3831 and SCO3829 and SCO4919)

3248. 2-oxoisovalerate dehydrogenase (acylating; 3-methyl-2-oxopentanoate) (No1)
   5.3112e-05 prot_Q9RD26 + 5.3112e-05 prot_Q9XA62 + 5.3112e-05 prot_Q9XA60 + 5.3112e-05 prot_Q9XA61 + pmet_OIVD3 → 2-Methylbutanoyl-CoA + CO2 + NADH  (cytoplasm)
   Genes: SCO3816 and SCO3817 and SCO3815 and SCO0884

3249. acyl-CoA dehydrogenase (2-Methyl-butanoyl-CoA) (No1)
   2-Methylbutanoyl-CoA + FAD + 0.00015694 prot_Q7AKN2 → trans-2-Methylbut-2-enoyl-CoA + FADH2  (cytoplasm)
   Genes: SCO2779

3250. 2-oxoisovalerate dehydrogenase (acylating; 3-methyl-2-oxopentanoate) (No2)
   2.572e-06 prot_Q9S2Q6 + 2.572e-06 prot_Q9XA62 + 2.572e-06 prot_Q9XA60 + 2.572e-06 prot_Q9XA61 + pmet_OIVD3 → 2-Methylbutanoyl-CoA + CO2 + NADH  (cytoplasm)
   Genes: SCO3816 and SCO3817 and SCO3815 and SCO2180

3251. 2-oxoisovalerate dehydrogenase (acylating; 3-methyl-2-oxopentanoate) (No3)
   5.3112e-05 prot_Q9EWF0 + 5.3112e-05 prot_Q9XA62 + 5.3112e-05 prot_Q9XA60 + 5.3112e-05 prot_Q9XA61 + pmet_OIVD3 → 2-Methylbutanoyl-CoA + CO2 + NADH  (cytoplasm)
   Genes: SCO3816 and SCO3817 and SCO3815 and SCO4919

3252. 2-oxoisovalerate dehydrogenase (acylating; 3-methyl-2-oxopentanoate) (No4)
   5.3112e-05 prot_Q9RD26 + 5.3112e-05 prot_Q9XA49 + 5.3112e-05 prot_Q9XA60 + 5.3112e-05 prot_Q9XA61 + pmet_OIVD3 → 2-Methylbutanoyl-CoA + CO2 + NADH  (cytoplasm)
   Genes: SCO3816 and SCO3817 and SCO3829 and SCO0884

3253. 2-oxoisovalerate dehydrogenase (acylating; 3-methyl-2-oxopentanoate) (No5)
   2.572e-06 prot_Q9S2Q6 + 2.572e-06 prot_Q9XA49 + 2.572e-06 prot_Q9XA60 + 2.572e-06 prot_Q9XA61 + pmet_OIVD3 → 2-Methylbutanoyl-CoA + CO2 + NADH  (cytoplasm)
   Genes: SCO3816 and SCO3817 and SCO3829 and SCO2180

3254. 2-oxoisovalerate dehydrogenase (acylating; 3-methyl-2-oxopentanoate) (No6)
   5.3112e-05 prot_Q9EWF0 + 5.3112e-05 prot_Q9XA49 + 5.3112e-05 prot_Q9XA60 + 5.3112e-05 prot_Q9XA61 + pmet_OIVD3 → 2-Methylbutanoyl-CoA + CO2 + NADH  (cytoplasm)
   Genes: SCO3816 and SCO3817 and SCO3829 and SCO4919

3255. 2-oxoisovalerate dehydrogenase (acylating; 3-methyl-2-oxopentanoate) (No7)
   5.3112e-05 prot_Q9RD26 + 5.3112e-05 prot_Q9XA62 + 5.3112e-05 prot_Q8CJV5 + 5.3112e-05 prot_Q9XA48 + pmet_OIVD3 → 2-Methylbutanoyl-CoA + CO2 + NADH  (cytoplasm)
   Genes: SCO3830 and SCO3831 and SCO3815 and SCO0884

3256. 2-oxoisovalerate dehydrogenase (acylating; 3-methyl-2-oxopentanoate) (No8)
   2.572e-06 prot_Q9S2Q6 + 2.572e-06 prot_Q9XA62 + 2.572e-06 prot_Q8CJV5 + 2.572e-06 prot_Q9XA48 + pmet_OIVD3 → 2-Methylbutanoyl-CoA + CO2 + NADH  (cytoplasm)
   Genes: SCO3830 and SCO3831 and SCO3815 and SCO2180

3257. 2-oxoisovalerate dehydrogenase (acylating; 3-methyl-2-oxopentanoate) (No9)
   5.3112e-05 prot_Q9EWF0 + 5.3112e-05 prot_Q9XA62 + 5.3112e-05 prot_Q8CJV5 + 5.3112e-05 prot_Q9XA48 + pmet_OIVD3 → 2-Methylbutanoyl-CoA + CO2 + NADH  (cytoplasm)
   Genes: SCO3830 and SCO3831 and SCO3815 and SCO4919

3258. 2-oxoisovalerate dehydrogenase (acylating; 3-methyl-2-oxopentanoate) (No10)
   5.3112e-05 prot_Q9RD26 + 5.3112e-05 prot_Q9XA49 + 5.3112e-05 prot_Q8CJV5 + 5.3112e-05 prot_Q9XA48 + pmet_OIVD3 → 2-Methylbutanoyl-CoA + CO2 + NADH  (cytoplasm)
   Genes: SCO3830 and SCO3831 and SCO3829 and SCO0884

3259. 2-oxoisovalerate dehydrogenase (acylating; 3-methyl-2-oxopentanoate) (No11)
   2.572e-06 prot_Q9S2Q6 + 2.572e-06 prot_Q9XA49 + 2.572e-06 prot_Q8CJV5 + 2.572e-06 prot_Q9XA48 + pmet_OIVD3 → 2-Methylbutanoyl-CoA + CO2 + NADH  (cytoplasm)
   Genes: SCO3830 and SCO3831 and SCO3829 and SCO2180

3260. 2-oxoisovalerate dehydrogenase (acylating; 3-methyl-2-oxopentanoate) (No12)
   5.3112e-05 prot_Q9EWF0 + 5.3112e-05 prot_Q9XA49 + 5.3112e-05 prot_Q8CJV5 + 5.3112e-05 prot_Q9XA48 + pmet_OIVD3 → 2-Methylbutanoyl-CoA + CO2 + NADH  (cytoplasm)
   Genes: SCO3830 and SCO3831 and SCO3829 and SCO4919

3261. isoleucine transaminase (No2)
   pmet_ILETA + 1.8519e-06 prot_O86505 → 2-Oxoglutarate + L-Isoleucine  (cytoplasm)
   Genes: SCO5523

3262. Dihydroxy-acid dehydratase (2,3-dihydroxy-3-methylpentanoate) (No2)
   3.6646e-06 prot_Q9X9Y4 + pmet_DHAD2 → (S)-3-Methyl-2-oxopentanoate + H2O  (cytoplasm)
   Genes: SCO1888

3263. Dihydroxy-acid dehydratase (2,3-dihydroxy-3-methylpentanoate) (No3)
   3.6646e-06 prot_O69198 + pmet_DHAD2 → (S)-3-Methyl-2-oxopentanoate + H2O  (cytoplasm)
   Genes: SCO3345

3264. (R)-2,3-Dihydroxy-3-methylpentanoate:NADP+ oxidoreductase (isomerizing) (arm)
   (R)-2,3-Dihydroxy-3-methylpentanoate + NADP+ → pmet_KARI_23dhmp  (cytoplasm)
   Genes: SCO5514 or SCO7154

3265. (R)-2,3-Dihydroxy-3-methylpentanoate:NADP+ oxidoreductase (isomerizing) (No1)
   4.9603e-05 prot_Q9Z565 + pmet_KARI_23dhmp → (R)-3-Hydroxy-3-methyl-2-oxopentanoate + H+ + NADPH  (cytoplasm)
   Genes: SCO5514

3266. (S)-2-Aceto-2-hydroxybutanoate:NADP+ oxidoreductase (isomerizing) (reversible) (arm)
   (R)-3-Hydroxy-3-methyl-2-oxopentanoate → pmet_KARI_REV  (cytoplasm)
   Genes: SCO5514 or SCO7154

3267. (S)-2-Aceto-2-hydroxybutanoate:NADP+ oxidoreductase (isomerizing) (reversible) (No1)
   4.9603e-05 prot_Q9Z565 + pmet_KARI_REV → (S)-2-Aceto-2-hydroxybutanoate  (cytoplasm)
   Genes: SCO5514

3268. (S)-2-Aceto-2-hydroxybutanoate:NADP+ oxidoreductase (isomerizing) (arm)
   (S)-2-Aceto-2-hydroxybutanoate → pmet_KARI  (cytoplasm)
   Genes: SCO5514 or SCO7154

3269. (S)-2-Aceto-2-hydroxybutanoate:NADP+ oxidoreductase (isomerizing) (No1)
   4.9603e-05 prot_Q9Z565 + pmet_KARI → (R)-3-Hydroxy-3-methyl-2-oxopentanoate  (cytoplasm)
   Genes: SCO5514

3270. (R)-2,3-Dihydroxy-3-methylpentanoate:NADP+ oxidoreductase (isomerizing) (reversible) (arm)
   (R)-3-Hydroxy-3-methyl-2-oxopentanoate + H+ + NADPH → pmet_KARI_23dhmp_REV  (cytoplasm)
   Genes: SCO5514 or SCO7154

3271. (R)-2,3-Dihydroxy-3-methylpentanoate:NADP+ oxidoreductase (isomerizing) (reversible) (No1)
   4.9603e-05 prot_Q9Z565 + pmet_KARI_23dhmp_REV → (R)-2,3-Dihydroxy-3-methylpentanoate + NADP+  (cytoplasm)
   Genes: SCO5514

3272. (R)-2,3-Dihydroxy-3-methylpentanoate:NADP+ oxidoreductase (isomerizing) (reversible) (No2)
   4.9603e-05 prot_Q9FBT8 + pmet_KARI_23dhmp_REV → (R)-2,3-Dihydroxy-3-methylpentanoate + NADP+  (cytoplasm)
   Genes: SCO7154

3273. (S)-2-Aceto-2-hydroxybutanoate:NADP+ oxidoreductase (isomerizing) (No2)
   4.9603e-05 prot_Q9FBT8 + pmet_KARI → (R)-3-Hydroxy-3-methyl-2-oxopentanoate  (cytoplasm)
   Genes: SCO7154

3274. (S)-2-Aceto-2-hydroxybutanoate:NADP+ oxidoreductase (isomerizing) (reversible) (No2)
   4.9603e-05 prot_Q9FBT8 + pmet_KARI_REV → (S)-2-Aceto-2-hydroxybutanoate  (cytoplasm)
   Genes: SCO7154

3275. (R)-2,3-Dihydroxy-3-methylpentanoate:NADP+ oxidoreductase (isomerizing) (No2)
   4.9603e-05 prot_Q9FBT8 + pmet_KARI_23dhmp → (R)-3-Hydroxy-3-methyl-2-oxopentanoate + H+ + NADPH  (cytoplasm)
   Genes: SCO7154

3276. ketol-acid reductoisomerase (2-Aceto-2-hydroxybutanoate) (No2)
   4.9603e-05 prot_Q9FBT8 + pmet_KARA2 → (R)-2,3-Dihydroxy-3-methylpentanoate + NADP+  (cytoplasm)
   Genes: SCO7154

3277. 2-aceto-2-hydroxybutanoate synthase (No2)
   pmet_ACHBS + 8.6806e-05 prot_Q9Z566 + 8.6806e-05 prot_Q9RDF9 → (S)-2-Aceto-2-hydroxybutanoate + CO2  (cytoplasm)
   Genes: SCO2769 and SCO5513

3278. 2-aceto-2-hydroxybutanoate synthase (No3)
   pmet_ACHBS + 8.6806e-05 prot_Q9Z566 + 8.6806e-05 prot_O87839 → (S)-2-Aceto-2-hydroxybutanoate + CO2  (cytoplasm)
   Genes: SCO6584 and SCO5513

3279. hydroxylated dihydrokalafungin dimerization
   2 Hydroxylated dihydrokalafungin + NAD+ → Actinorhodin + H+ + NADH  (cytoplasm)

3280. actVA-5/actVB monooxygenase (No2)
   pmet_ACTS16 + 1.462e-05 prot_Q7AKH6 → Dihydrokalafungin + H2O  (cytoplasm)
   Genes: SCO5081

3281. actVI dehydratase (No2)
   1.4854e-07 prot_Q53926 + 1.4854e-07 prot_Q7AKI1 + pmet_ACTS14 → (S)-DNPA + H2O  (cytoplasm)
   Genes: SCO5072

3282. actVI dehydratase (No3)
   pmet_ACTS14 + 2.2401e-06 prot_Q9ADD7 → (S)-DNPA + H2O  (cytoplasm)
   Genes: SCO5074

3283. R09307 (reversible) (No1)
   (S)-Hemiketal + 1.4854e-07 prot_Q53926 + 1.4854e-07 prot_Q7AKI1 → (S)-Chiral alcohol  (cytoplasm)
   Genes: SCO5072

3284. acetyl-CoA C-acetyltransferase (reversible) (No2)
   6.9271e-06 prot_Q9L0U2 + pmet_ACACT1r_REV → 2 Acetyl-CoA  (cytoplasm)
   Genes: SCO4502

3285. acetyl-CoA C-acetyltransferase (reversible) (No3)
   6.9271e-06 prot_Q9L2C1 + pmet_ACACT1r_REV → 2 Acetyl-CoA  (cytoplasm)
   Genes: SCO5399

3286. acetyl-CoA C-acetyltransferase (reversible) (No4)
   6.9271e-06 prot_Q9X7N7 + pmet_ACACT1r_REV → 2 Acetyl-CoA  (cytoplasm)
   Genes: SCO6731

3287. acetyl-CoA C-acetyltransferase (reversible) (No5)
   6.9271e-06 prot_Q9X7Y3 + pmet_ACACT1r_REV → 2 Acetyl-CoA  (cytoplasm)
   Genes: SCO6788

3288. succinyl-CoA synthetase (ADP-forming) (reversible) (arm)
   ADP + Phosphate + Succinyl-CoA → pmet_SUCOAS_REV  (cytoplasm)
   Genes: (SCO4808 and SCO4809) or (SCO6585 and SCO6586)

3289. succinyl-CoA synthetase (ADP-forming) (reversible) (No1)
   1.382e-06 prot_Q9KY55 + 1.382e-06 prot_Q9KY56 + pmet_SUCOAS_REV → ATP + CoA + Succinate  (cytoplasm)
   Genes: SCO4808 and SCO4809

3290. succinyl-CoA synthetase (ADP-forming) (reversible) (No2)
   1.382e-06 prot_O87841 + 1.382e-06 prot_O87840 + pmet_SUCOAS_REV → ATP + CoA + Succinate  (cytoplasm)
   Genes: SCO6585 and SCO6586

3291. methylmalonyl-CoA mutase (reversible) (No2)
   7.0323e-05 prot_Q9L1X6 + 7.0323e-05 prot_Q9EWD8 + pmet_MMM_REV → Succinyl-CoA  (cytoplasm)
   Genes: SCO6833 and SCO4869

3292. methylmalonyl-CoA mutase (reversible) (No3)
   7.0323e-05 prot_Q9L1V3 + pmet_MMM_REV → Succinyl-CoA  (cytoplasm)
   Genes: SCO6832

3293. methylmalonyl-CoA mutase (reversible) (No4)
   7.0323e-05 prot_Q9L0S9 + pmet_MMM_REV → Succinyl-CoA  (cytoplasm)
   Genes: SCO4515

3294. methylmalonyl-CoA mutase (No2)
   5.787e-06 prot_Q9L1X6 + pmet_MMM + 5.787e-06 prot_Q9EWD8 → (R)-Methylmalonyl-CoA  (cytoplasm)
   Genes: SCO6833 and SCO4869

3295. methylmalonyl-CoA mutase (No3)
   pmet_MMM + 5.787e-06 prot_Q9L1V3 → (R)-Methylmalonyl-CoA  (cytoplasm)
   Genes: SCO6832

3296. methylmalonyl-CoA mutase (No4)
   pmet_MMM + 5.787e-06 prot_Q9L0S9 → (R)-Methylmalonyl-CoA  (cytoplasm)
   Genes: SCO4515

3297. succinyl-CoA:benzylsuccinate CoA-transferase (reversible) (No2)
   5.5556e-05 prot_O87838 + pmet_BZSCT_REV → (R)-2-benzylsuccinate + Succinyl-CoA  (cytoplasm)
   Genes: SCO6583

3298. succinyl-CoA:benzylsuccinate CoA-transferase (No2)
   pmet_BZSCT + 5.5556e-05 prot_O87838 → (R)-benzylsuccinyl-CoA + Succinate  (cytoplasm)
   Genes: SCO6583

3299. succinyl-CoA synthetase (ADP-forming) (No2)
   3.9179e-06 prot_O87841 + pmet_SUCOAS + 3.9179e-06 prot_O87840 → ADP + Phosphate + Succinyl-CoA  (cytoplasm)
   Genes: SCO6585 and SCO6586

3300. 2-Oxogluterate dehydrogenase (NADP via ferredoxin) (No2)
   pmet_AKGDH2 + 1.462e-05 prot_Q9RK35 + 1.462e-05 prot_Q9RKS4 + 1.462e-05 prot_Q9RKS5 → CO2 + NADPH + Succinyl-CoA  (cytoplasm)
   Genes: SCO6269 and SCO6270 and SCO0681

3301. enzyme N6-(dihydrolipoyl)lysine:NAD+ oxidoreductase (reversible) (arm)
   Enzyme N6-(lipoyl)lysine + NADH → pmet_EN6LNOR_REV  (cytoplasm)
   Genes: SCO0884 or SCO2180 or SCO4919

3302. enzyme N6-(dihydrolipoyl)lysine:NAD+ oxidoreductase (reversible) (No1)
   2.572e-06 prot_Q9RD26 + pmet_EN6LNOR_REV → Enzyme N6-(dihydrolipoyl)lysine + NAD+  (cytoplasm)
   Genes: SCO0884

3303. enzyme N6-(dihydrolipoyl)lysine:NAD+ oxidoreductase (reversible) (No2)
   2.572e-06 prot_Q9S2Q6 + pmet_EN6LNOR_REV → Enzyme N6-(dihydrolipoyl)lysine + NAD+  (cytoplasm)
   Genes: SCO2180

3304. enzyme N6-(dihydrolipoyl)lysine:NAD+ oxidoreductase (reversible) (No3)
   2.572e-06 prot_Q9EWF0 + pmet_EN6LNOR_REV → Enzyme N6-(dihydrolipoyl)lysine + NAD+  (cytoplasm)
   Genes: SCO4919

3305. enzyme N6-(dihydrolipoyl)lysine:NAD+ oxidoreductase (No2)
   2.572e-06 prot_Q9S2Q6 + pmet_EN6LNOR → Enzyme N6-(lipoyl)lysine + NADH  (cytoplasm)
   Genes: SCO2180

3306. enzyme N6-(dihydrolipoyl)lysine:NAD+ oxidoreductase (No3)
   2.572e-06 prot_Q9EWF0 + pmet_EN6LNOR → Enzyme N6-(lipoyl)lysine + NADH  (cytoplasm)
   Genes: SCO4919

3307. acetyl-CoA:enzyme N6-(dihydrolipoyl)lysine S-acetyltransferase (reversible) (No2)
   5.3112e-05 prot_Q9XA49 + pmet_ACON6LAT_REV → Enzyme N6-(dihydrolipoyl)lysine + Acetyl-CoA + H+  (cytoplasm)
   Genes: SCO3829

3308. acetyl-CoA:enzyme N6-(dihydrolipoyl)lysine S-acetyltransferase (No2)
   pmet_ACON6LAT + 0.00032375 prot_Q9XA49 → S-Acetyldihydrolipoamide + CoA  (cytoplasm)
   Genes: SCO3829

3309. 3-oxoadipyl-CoA thiolase (No2)
   pmet_3OXCOAT + 1.8769e-05 prot_O69857 → Acetyl-CoA + Succinyl-CoA  (cytoplasm)
   Genes: SCO6027

3310. 3-oxoadipyl-CoA thiolase (No3)
   pmet_3OXCOAT + 1.8769e-05 prot_Q9XAM9 → Acetyl-CoA + Succinyl-CoA  (cytoplasm)
   Genes: SCO6701

3311. 3-oxoadipyl-CoA thiolase (No4)
   pmet_3OXCOAT + 1.8769e-05 prot_Q9KZC2 → Acetyl-CoA + Succinyl-CoA  (cytoplasm)
   Genes: SCO6967

3312. 3-hydroxyadipyl-CoA dehydrogenase (NAD+) (reversible) (arm)
   H+ + NADH + 3-Oxoadipyl-CoA → pmet_HADPCOADH3_REV  (cytoplasm)
   Genes: SCO6732 or SCO0984 or SCO1591 or SCO3834 or SCO5385 or SCO6475

3313. 3-hydroxyadipyl-CoA dehydrogenase (NAD+) (reversible) (No1)
   1.462e-05 prot_Q9X7N8 + pmet_HADPCOADH3_REV → (3S)-3-Hydroxyadipyl-CoA + NAD+  (cytoplasm)
   Genes: SCO6732

3314. 3-hydroxyadipyl-CoA dehydrogenase (NAD+) (arm)
   (3S)-3-Hydroxyadipyl-CoA + NAD+ → pmet_HADPCOADH3  (cytoplasm)
   Genes: SCO6732 or SCO0984 or SCO1591 or SCO3834 or SCO5385 or SCO6475

3315. 3-hydroxyadipyl-CoA dehydrogenase (NAD+) (No1)
   1.462e-05 prot_Q9X7N8 + pmet_HADPCOADH3 → H+ + NADH + 3-Oxoadipyl-CoA  (cytoplasm)
   Genes: SCO6732

3316. 3-hydroxyadipyl-CoA dehydrogenase (NAD+) (No2)
   1.7024e-07 prot_Q93J60 + pmet_HADPCOADH3 → H+ + NADH + 3-Oxoadipyl-CoA  (cytoplasm)
   Genes: SCO0984

3317. 3-hydroxyadipyl-CoA dehydrogenase (NAD+) (No3)
   pmet_HADPCOADH3 + 1.7024e-07 prot_O88051 → H+ + NADH + 3-Oxoadipyl-CoA  (cytoplasm)
   Genes: SCO1591

3318. 3-hydroxyadipyl-CoA dehydrogenase (NAD+) (No4)
   pmet_HADPCOADH3 + 1.7024e-07 prot_Q9XA30 → H+ + NADH + 3-Oxoadipyl-CoA  (cytoplasm)
   Genes: SCO3834

3319. 3-hydroxyadipyl-CoA dehydrogenase (NAD+) (No5)
   pmet_HADPCOADH3 + 1.7024e-07 prot_Q9K4C6 → H+ + NADH + 3-Oxoadipyl-CoA  (cytoplasm)
   Genes: SCO5385

3320. 3-hydroxyadipyl-CoA dehydrogenase (NAD+) (No6)
   pmet_HADPCOADH3 + 1.7024e-07 prot_Q9ZBJ9 → H+ + NADH + 3-Oxoadipyl-CoA  (cytoplasm)
   Genes: SCO6475

3321. 2,3-dehydroadipyl-CoA hydratase (reversible) (arm)
   (3S)-3-Hydroxyadipyl-CoA → pmet_DHACOAH_REV  (cytoplasm)
   Genes: SCO6732 or SCO4384

3322. 2,3-dehydroadipyl-CoA hydratase (reversible) (No1)
   1.462e-05 prot_Q9X7N8 + pmet_DHACOAH_REV → 2,3-dehydroadipyl-CoA + H2O  (cytoplasm)
   Genes: SCO6732

3323. 2,3-dehydroadipyl-CoA hydratase (arm)
   2,3-dehydroadipyl-CoA + H2O → pmet_DHACOAH  (cytoplasm)
   Genes: SCO6732 or SCO4384

3324. 2,3-dehydroadipyl-CoA hydratase (No1)
   1.462e-05 prot_Q9X7N8 + pmet_DHACOAH → (3S)-3-Hydroxyadipyl-CoA  (cytoplasm)
   Genes: SCO6732

3325. 2,3-dehydroadipyl-CoA hydratase (No2)
   pmet_DHACOAH + 1.462e-05 prot_Q9K3W0 → (3S)-3-Hydroxyadipyl-CoA  (cytoplasm)
   Genes: SCO4384

3326. 2,3-dehydroadipyl-CoA hydratase (reversible) (No2)
   1.462e-05 prot_Q9K3W0 + pmet_DHACOAH_REV → 2,3-dehydroadipyl-CoA + H2O  (cytoplasm)
   Genes: SCO4384

3327. 3-hydroxyadipyl-CoA dehydrogenase (NAD+) (reversible) (No2)
   1.7024e-07 prot_Q93J60 + pmet_HADPCOADH3_REV → (3S)-3-Hydroxyadipyl-CoA + NAD+  (cytoplasm)
   Genes: SCO0984

3328. 3-hydroxyadipyl-CoA dehydrogenase (NAD+) (reversible) (No3)
   1.7024e-07 prot_O88051 + pmet_HADPCOADH3_REV → (3S)-3-Hydroxyadipyl-CoA + NAD+  (cytoplasm)
   Genes: SCO1591

3329. 3-hydroxyadipyl-CoA dehydrogenase (NAD+) (reversible) (No4)
   1.7024e-07 prot_Q9XA30 + pmet_HADPCOADH3_REV → (3S)-3-Hydroxyadipyl-CoA + NAD+  (cytoplasm)
   Genes: SCO3834

3330. 3-hydroxyadipyl-CoA dehydrogenase (NAD+) (reversible) (No5)
   1.7024e-07 prot_Q9K4C6 + pmet_HADPCOADH3_REV → (3S)-3-Hydroxyadipyl-CoA + NAD+  (cytoplasm)
   Genes: SCO5385

3331. 3-hydroxyadipyl-CoA dehydrogenase (NAD+) (reversible) (No6)
   1.7024e-07 prot_Q9ZBJ9 + pmet_HADPCOADH3_REV → (3S)-3-Hydroxyadipyl-CoA + NAD+  (cytoplasm)
   Genes: SCO6475

3332. 3-oxoadipate enol-lactone hydrolase (No2)
   7.0439e-07 prot_Q9XAN3 + pmet_OXOAEL → 3-Oxoadipate + H+  (cytoplasm)
   Genes: SCO6697

3333. 4-carboxymuconolactone decarboxylase (No2)
   pmet_CMLDC + 7.0439e-07 prot_Q9XAN3 → 5-Oxo-4,5-dihydrofuran-2-acetate + CO2  (cytoplasm)
   Genes: SCO6697

3334. 4-carboxymuconolactone decarboxylase (No3)
   pmet_CMLDC + 0.0053419 prot_Q9KXX7 → 5-Oxo-4,5-dihydrofuran-2-acetate + CO2  (cytoplasm)
   Genes: SCO3871

3335. p-hydroxybenzoate hydroxylase;4-hydroxybenzoate hydroxylase (No2)
   pmet_4HBHYOX + 9.9206e-05 prot_Q93IW2 → 3,4-Dihydroxybenzoate + H2O + NADP+  (cytoplasm)
   Genes: SCO1308

3336. NAD+-4-hydroxybenzaldehyde dehydrogenase;4-hydroxybenzoate dehydrogenase (No2)
   1.1574e-06 prot_Q9KYT6 + pmet_VNDH_2 → 4-hydroxybenzoate + 2 H+ + NADH  (cytoplasm)
   Genes: SCO5679

3337. NAD+-4-hydroxybenzaldehyde dehydrogenase;4-hydroxybenzoate dehydrogenase (No3)
   1.3889e-05 prot_Q9L239 + pmet_VNDH_2 → 4-hydroxybenzoate + 2 H+ + NADH  (cytoplasm)
   Genes: SCO6793

3338. NAD+-4-hydroxybenzaldehyde dehydrogenase;4-hydroxybenzoate dehydrogenase (No4)
   1.3889e-05 prot_Q9L124 + pmet_VNDH_2 → 4-hydroxybenzoate + 2 H+ + NADH  (cytoplasm)
   Genes: SCO7436

3339. 4-hydroxybenzaldehyde dehydrogenase;NADP+-4-hydroxybenzaldehyde dehydrogenase;NADP+-benzaldehyde dehydrogenase (No1)
   4-hydroxybenzaldehyde + H2O + NADP+ + 1.1574e-06 prot_Q9X8J9 → 4-hydroxybenzoate + 2 H+ + NADPH  (cytoplasm)
   Genes: SCO3420

3340. GTP:2-phospho-L-lactate guanylyltransferase (reversible) (No1)
   (2S)-Lactyl-2-diphospho-5'-guanosine + Diphosphate + 9.5238e-05 prot_Q9ZBS2 → (2S)-2-Phospholactate + GTP + 2 H+  (cytoplasm)
   Genes: SCO5557a

3341. GTP:2-phospho-L-lactate guanylyltransferase (No1)
   (2S)-2-Phospholactate + GTP + 2 H+ + 9.5238e-05 prot_Q9ZBS2 → (2S)-Lactyl-2-diphospho-5'-guanosine + Diphosphate  (cytoplasm)
   Genes: SCO5557a

3342. Nicotinate-nucleotide dimethylbenzimidazole phosphoribosyltransferase (No2)
   pmet_NNDMBRT + 1.8643e-06 prot_Q9S2R1 → N1-(5-Phospho-alpha-D-ribosyl)-5,6-dimethylbenzimidazole + H+ + Nicotinate  (cytoplasm)
   Genes: SCO2175

3343. NAD synthase (nh3) (arm)
   ATP + Deamino-NAD+ + Ammonium → pmet_NADS1  (cytoplasm)
   Genes: SCO0506 or SCO2238

3344. NAD synthase (nh3) (No1)
   pmet_NADS1 + 0.00055556 prot_Q9RJM5 → AMP + H+ + NAD+ + Diphosphate  (cytoplasm)
   Genes: SCO0506

3345. NAD synthase (nh3) (No2)
   pmet_NADS1 + 9.5785e-05 prot_Q9ADI8 → AMP + H+ + NAD+ + Diphosphate  (cytoplasm)
   Genes: SCO2238

3346. succinate:quinone oxidoreductase (No2)
   pmet_SUCD9 + 1.0684e-06 prot_Q9KZ91 → Fumarate + Hydroquinone  (cytoplasm)
   Genes: SCO4855

3347. succinate:quinone oxidoreductase (No3)
   1.0684e-06 prot_Q9RCY7 + pmet_SUCD9 + 1.0684e-06 prot_Q93IU9 → Fumarate + Hydroquinone  (cytoplasm)
   Genes: SCO5106 and SCO0923

3348. succinate:quinone oxidoreductase (No4)
   pmet_SUCD9 + 1.0684e-06 prot_Q9KZ90 → Fumarate + Hydroquinone  (cytoplasm)
   Genes: SCO4856

3349. succinate:quinone oxidoreductase (No5)
   pmet_SUCD9 + 1.0684e-06 prot_Q93IU8 → Fumarate + Hydroquinone  (cytoplasm)
   Genes: SCO5107

3350. succinate:quinone oxidoreductase (No6)
   pmet_SUCD9 + 1.0684e-06 prot_Q9FC77 → Fumarate + Hydroquinone  (cytoplasm)
   Genes: SCO7109

3351. 2-Oxogluterate dehydrogenase (No2)
   2.572e-06 prot_Q9FBR4 + 2.572e-06 prot_Q9S2Q5 + 2.572e-06 prot_Q9S2Q6 + pmet_AKGDH → CO2 + NADH + Succinyl-CoA  (cytoplasm)
   Genes: SCO5281 and SCO2181 and SCO2180

3352. 2-Oxogluterate dehydrogenase (No3)
   5.3112e-05 prot_Q9FBR4 + 5.3112e-05 prot_Q9S2Q5 + 5.3112e-05 prot_Q9EWF0 + pmet_AKGDH → CO2 + NADH + Succinyl-CoA  (cytoplasm)
   Genes: SCO5281 and SCO2181 and SCO4919

3353. 2-Oxogluterate dehydrogenase (No4)
   5.3112e-05 prot_Q9FBR4 + 5.3112e-05 prot_Q9RD26 + 5.3112e-05 prot_Q9FC63 + pmet_AKGDH → CO2 + NADH + Succinyl-CoA  (cytoplasm)
   Genes: SCO5281 and SCO7123 and SCO0884

3354. 2-Oxogluterate dehydrogenase (No5)
   2.572e-06 prot_Q9FBR4 + 2.572e-06 prot_Q9S2Q6 + 2.572e-06 prot_Q9FC63 + pmet_AKGDH → CO2 + NADH + Succinyl-CoA  (cytoplasm)
   Genes: SCO5281 and SCO7123 and SCO2180

3355. 2-Oxogluterate dehydrogenase (No6)
   5.3112e-05 prot_Q9FBR4 + 5.3112e-05 prot_Q9EWF0 + 5.3112e-05 prot_Q9FC63 + pmet_AKGDH → CO2 + NADH + Succinyl-CoA  (cytoplasm)
   Genes: SCO5281 and SCO7123 and SCO4919

3356. Succinate-semialdehyde dehydrogenase (NAD(P)+) (arm)
   H2O + NAD+ + Succinic semialdehyde → pmet_SSALx  (cytoplasm)
   Genes: SCO1204 or SCO4780 or SCO7035

3357. Succinate-semialdehyde dehydrogenase (NAD(P)+) (No1)
   1.2291e-05 prot_Q9FCA9 + pmet_SSALx → 2 H+ + NADH + Succinate  (cytoplasm)
   Genes: SCO1204

3358. Succinate-semialdehyde dehydrogenase (NAD(P)+) (No2)
   1.2291e-05 prot_Q9L0H7 + pmet_SSALx → 2 H+ + NADH + Succinate  (cytoplasm)
   Genes: SCO4780

3359. Succinate-semialdehyde dehydrogenase (NAD(P)+) (No3)
   1.2291e-05 prot_Q8CJL1 + pmet_SSALx → 2 H+ + NADH + Succinate  (cytoplasm)
   Genes: SCO7035

3360. succinate-semialdehyde dehydrogenase (NADP) (arm)
   H2O + NADP+ + Succinic semialdehyde → pmet_SSALy  (cytoplasm)
   Genes: SCO1204 or SCO4780 or SCO7035

3361. succinate-semialdehyde dehydrogenase (NADP) (No1)
   1.2291e-05 prot_Q9FCA9 + pmet_SSALy → 2 H+ + NADPH + Succinate  (cytoplasm)
   Genes: SCO1204

3362. succinate-semialdehyde dehydrogenase (NADP) (No2)
   1.2291e-05 prot_Q9L0H7 + pmet_SSALy → 2 H+ + NADPH + Succinate  (cytoplasm)
   Genes: SCO4780

3363. succinate-semialdehyde dehydrogenase (NADP) (No3)
   1.2291e-05 prot_Q8CJL1 + pmet_SSALy → 2 H+ + NADPH + Succinate  (cytoplasm)
   Genes: SCO7035

3364. 4-aminobutyrate transaminase (No2)
   pmet_ABTA + 5.8603e-06 prot_Q8CJN1 → L-Glutamate + Succinic semialdehyde  (cytoplasm)
   Genes: SCO6412

3365. 4-aminobutyrate transaminase (No3)
   5.8603e-06 prot_Q8CJL2 + pmet_ABTA → L-Glutamate + Succinic semialdehyde  (cytoplasm)
   Genes: SCO7034

3366. L-cysteate aminotransferase (reversible) (No2)
   4.1459e-07 prot_O54170 + pmet_AATC_REV → L-cysteate + 2-Oxoglutarate  (cytoplasm)
   Genes: SCO5941

3367. S-sulfolactate dehydrogenase (reversible) (arm)
   3-sulfopyruvate + H+ + NADH → pmet_SLD_REV  (cytoplasm)
   Genes: SCO0348 or SCO0663 or SCO2696 or SCO3478

3368. S-sulfolactate dehydrogenase (reversible) (No1)
   4.8225e-07 prot_Q9RJW2 + pmet_SLD_REV → NAD+ + (2S)-3-sulfolactate  (cytoplasm)
   Genes: SCO0348

3369. S-sulfolactate dehydrogenase (arm)
   NAD+ + (2S)-3-sulfolactate → pmet_SLD  (cytoplasm)
   Genes: SCO0348 or SCO0663 or SCO2696 or SCO3478

3370. S-sulfolactate dehydrogenase (No1)
   4.8225e-07 prot_Q9RJW2 + pmet_SLD → 3-sulfopyruvate + H+ + NADH  (cytoplasm)
   Genes: SCO0348

3371. S-sulfolactate dehydrogenase (No2)
   pmet_SLD + 4.8225e-07 prot_Q9RJA1 → 3-sulfopyruvate + H+ + NADH  (cytoplasm)
   Genes: SCO0663

3372. S-sulfolactate dehydrogenase (No3)
   pmet_SLD + 4.8225e-07 prot_Q9KYH6 → 3-sulfopyruvate + H+ + NADH  (cytoplasm)
   Genes: SCO2696

3373. S-sulfolactate dehydrogenase (No4)
   4.8225e-07 prot_Q9RKF9 + pmet_SLD → 3-sulfopyruvate + H+ + NADH  (cytoplasm)
   Genes: SCO3478

3374. S-sulfolactate dehydrogenase (reversible) (No2)
   4.8225e-07 prot_Q9RJA1 + pmet_SLD_REV → NAD+ + (2S)-3-sulfolactate  (cytoplasm)
   Genes: SCO0663

3375. S-sulfolactate dehydrogenase (reversible) (No3)
   4.8225e-07 prot_Q9KYH6 + pmet_SLD_REV → NAD+ + (2S)-3-sulfolactate  (cytoplasm)
   Genes: SCO2696

3376. S-sulfolactate dehydrogenase (reversible) (No4)
   4.8225e-07 prot_Q9RKF9 + pmet_SLD_REV → NAD+ + (2S)-3-sulfolactate  (cytoplasm)
   Genes: SCO3478

3377. L-cysteate aminotransferase (No2)
   pmet_AATC + 0.00019425 prot_O54170 → 3-sulfopyruvate + L-Glutamate  (cytoplasm)
   Genes: SCO5941

3378. citrate synthase (No2)
   pmet_CS + 1.6633e-06 prot_Q9K3V6 → Citrate + CoA + H+  (cytoplasm)
   Genes: SCO4388

3379. citrate synthase (No3)
   pmet_CS + 1.6633e-06 prot_O70007 → Citrate + CoA + H+  (cytoplasm)
   Genes: SCO5831

3380. citrate synthase (No4)
   pmet_CS + 1.6633e-06 prot_O70008 → Citrate + CoA + H+  (cytoplasm)
   Genes: SCO5832

3381. 4-amino-4-deoxychorismate synthase (No2)
   pmet_ADCS + 0.00012626 prot_Q9XA13 → 4-amino-4-deoxychorismate + L-Glutamate  (cytoplasm)
   Genes: SCO3851

3382. 3-oxoacyl-[acyl-carrier-protein] synthase (n-C10:0) (arm)
   H+ + Malonyl-[acyl-carrier protein] + Octanoyl-ACP (n-C8:0ACP) → pmet_3OAS100  (cytoplasm)
   Genes: SCO0548 or SCO2390 or SCO1266 or SCO3248

3383. 3-oxoacyl-[acyl-carrier-protein] synthase (n-C10:0) (No1)
   pmet_3OAS100 + 0.0059102 prot_Q9RK62 → 3-Oxodecanoyl-[acyl-carrier protein] + acyl carrier protein + CO2  (cytoplasm)
   Genes: SCO0548

3384. 3-oxoacyl-[acyl-carrier-protein] reductase (n-C10:0) (arm)
   3-Oxodecanoyl-[acyl-carrier protein] + H+ + NADPH → pmet_3OAR100  (cytoplasm)
   Genes: SCO0330 or SCO1345 or SCO1346 or SCO1815 or SCO1831 or SCO3502 or SCO4501 or SCO4681 or SCO6264 or SCO7266

3385. 3-oxoacyl-[acyl-carrier-protein] reductase (n-C10:0) (No1)
   pmet_3OAR100 + 3.9683e-05 prot_Q9RK49 → (R)-3-Hydroxydecanoyl-[acyl-carrier protein] + NADP+  (cytoplasm)
   Genes: SCO0330

3386. 3-oxoacyl-[acyl-carrier-protein] reductase (n-C10:0) (reversible) (arm)
   (R)-3-Hydroxydecanoyl-[acyl-carrier protein] + NADP+ → pmet_3OAR100_REV  (cytoplasm)
   Genes: SCO0330 or SCO1345 or SCO1346 or SCO1815 or SCO1831 or SCO3502 or SCO4501 or SCO4681 or SCO6264 or SCO7266

3387. 3-oxoacyl-[acyl-carrier-protein] reductase (n-C10:0) (reversible) (No1)
   3.9683e-05 prot_Q9RK49 + pmet_3OAR100_REV → 3-Oxodecanoyl-[acyl-carrier protein] + H+ + NADPH  (cytoplasm)
   Genes: SCO0330

3388. 3-oxoacyl-[acyl-carrier-protein] reductase (n-C10:0) (reversible) (No2)
   3.9683e-05 prot_Q9K3Y8 + pmet_3OAR100_REV → 3-Oxodecanoyl-[acyl-carrier protein] + H+ + NADPH  (cytoplasm)
   Genes: SCO1345

3389. 3-oxoacyl-[acyl-carrier-protein] reductase (n-C10:0) (reversible) (No3)
   3.9683e-05 prot_Q9K3Y7 + pmet_3OAR100_REV → 3-Oxodecanoyl-[acyl-carrier protein] + H+ + NADPH  (cytoplasm)
   Genes: SCO1346

3390. 3-oxoacyl-[acyl-carrier-protein] reductase (n-C10:0) (reversible) (No4)
   3.9683e-05 prot_Q9S274 + pmet_3OAR100_REV → 3-Oxodecanoyl-[acyl-carrier protein] + H+ + NADPH  (cytoplasm)
   Genes: SCO1815

3391. 3-oxoacyl-[acyl-carrier-protein] reductase (n-C10:0) (reversible) (No5)
   3.9683e-05 prot_Q9RJ37 + pmet_3OAR100_REV → 3-Oxodecanoyl-[acyl-carrier protein] + H+ + NADPH  (cytoplasm)
   Genes: SCO1831

3392. 3-oxoacyl-[acyl-carrier-protein] reductase (n-C10:0) (reversible) (No6)
   3.9683e-05 prot_Q9X858 + pmet_3OAR100_REV → 3-Oxodecanoyl-[acyl-carrier protein] + H+ + NADPH  (cytoplasm)
   Genes: SCO3502

3393. 3-oxoacyl-[acyl-carrier-protein] reductase (n-C10:0) (reversible) (No7)
   3.9683e-05 prot_Q9L0U3 + pmet_3OAR100_REV → 3-Oxodecanoyl-[acyl-carrier protein] + H+ + NADPH  (cytoplasm)
   Genes: SCO4501

3394. 3-oxoacyl-[acyl-carrier-protein] reductase (n-C10:0) (reversible) (No8)
   3.9683e-05 prot_Q9L0G1 + pmet_3OAR100_REV → 3-Oxodecanoyl-[acyl-carrier protein] + H+ + NADPH  (cytoplasm)
   Genes: SCO4681

3395. 3-oxoacyl-[acyl-carrier-protein] reductase (n-C10:0) (reversible) (No9)
   3.9683e-05 prot_Q9RKS8 + pmet_3OAR100_REV → 3-Oxodecanoyl-[acyl-carrier protein] + H+ + NADPH  (cytoplasm)
   Genes: SCO6264

3396. 3-oxoacyl-[acyl-carrier-protein] reductase (n-C10:0) (reversible) (No10)
   3.9683e-05 prot_Q9X7T4 + pmet_3OAR100_REV → 3-Oxodecanoyl-[acyl-carrier protein] + H+ + NADPH  (cytoplasm)
   Genes: SCO7266

3397. 3-oxoacyl-[acyl-carrier-protein] reductase (n-C10:0) (No2)
   pmet_3OAR100 + 3.9683e-05 prot_Q9K3Y8 → (R)-3-Hydroxydecanoyl-[acyl-carrier protein] + NADP+  (cytoplasm)
   Genes: SCO1345

3398. 3-oxoacyl-[acyl-carrier-protein] reductase (n-C10:0) (No3)
   3.9683e-05 prot_Q9K3Y7 + pmet_3OAR100 → (R)-3-Hydroxydecanoyl-[acyl-carrier protein] + NADP+  (cytoplasm)
   Genes: SCO1346

3399. 3-oxoacyl-[acyl-carrier-protein] reductase (n-C10:0) (No4)
   3.9683e-05 prot_Q9S274 + pmet_3OAR100 → (R)-3-Hydroxydecanoyl-[acyl-carrier protein] + NADP+  (cytoplasm)
   Genes: SCO1815

3400. 3-oxoacyl-[acyl-carrier-protein] reductase (n-C10:0) (No5)
   pmet_3OAR100 + 3.9683e-05 prot_Q9RJ37 → (R)-3-Hydroxydecanoyl-[acyl-carrier protein] + NADP+  (cytoplasm)
   Genes: SCO1831

3401. 3-oxoacyl-[acyl-carrier-protein] reductase (n-C10:0) (No6)
   pmet_3OAR100 + 3.9683e-05 prot_Q9X858 → (R)-3-Hydroxydecanoyl-[acyl-carrier protein] + NADP+  (cytoplasm)
   Genes: SCO3502

3402. 3-oxoacyl-[acyl-carrier-protein] reductase (n-C10:0) (No7)
   pmet_3OAR100 + 3.9683e-05 prot_Q9L0U3 → (R)-3-Hydroxydecanoyl-[acyl-carrier protein] + NADP+  (cytoplasm)
   Genes: SCO4501

3403. 3-oxoacyl-[acyl-carrier-protein] reductase (n-C10:0) (No8)
   pmet_3OAR100 + 3.9683e-05 prot_Q9L0G1 → (R)-3-Hydroxydecanoyl-[acyl-carrier protein] + NADP+  (cytoplasm)
   Genes: SCO4681

3404. 3-oxoacyl-[acyl-carrier-protein] reductase (n-C10:0) (No9)
   pmet_3OAR100 + 3.9683e-05 prot_Q9RKS8 → (R)-3-Hydroxydecanoyl-[acyl-carrier protein] + NADP+  (cytoplasm)
   Genes: SCO6264

3405. 3-oxoacyl-[acyl-carrier-protein] reductase (n-C10:0) (No10)
   pmet_3OAR100 + 3.9683e-05 prot_Q9X7T4 → (R)-3-Hydroxydecanoyl-[acyl-carrier protein] + NADP+  (cytoplasm)
   Genes: SCO7266

3406. 3-oxoacyl-[acyl-carrier-protein] synthase (n-C10:0) (No2)
   pmet_3OAS100 + 0.0059102 prot_Q9RDP7 → 3-Oxodecanoyl-[acyl-carrier protein] + acyl carrier protein + CO2  (cytoplasm)
   Genes: SCO2390

3407. 3-oxoacyl-[acyl-carrier-protein] synthase (n-C10:0) (No3)
   pmet_3OAS100 + 0.0059102 prot_Q9K3H4 → 3-Oxodecanoyl-[acyl-carrier protein] + acyl carrier protein + CO2  (cytoplasm)
   Genes: SCO1266

3408. 3-oxoacyl-[acyl-carrier-protein] synthase (n-C10:0) (No4)
   pmet_3OAS100 + 0.000819807 prot_Q9Z4Y3 → 3-Oxodecanoyl-[acyl-carrier protein] + acyl carrier protein + CO2  (cytoplasm)
   Genes: SCO3248

3409. 3-oxoacyl-[acyl-carrier-protein] synthase (n-C12:0) (arm)
   Decanoyl-[acp] + H+ + Malonyl-[acyl-carrier protein] → pmet_3OAS120  (cytoplasm)
   Genes: SCO0548 or SCO2390 or SCO1266 or SCO3248

3410. 3-oxoacyl-[acyl-carrier-protein] synthase (n-C12:0) (No1)
   0.0059102 prot_Q9RK62 + pmet_3OAS120 → 3-Oxododecanoyl-[acyl-carrier protein] + acyl carrier protein + CO2  (cytoplasm)
   Genes: SCO0548

3411. 3-oxoacyl-[acyl-carrier-protein] reductase (n-C12:0) (arm)
   3-Oxododecanoyl-[acyl-carrier protein] + H+ + NADPH → pmet_3OAR120  (cytoplasm)
   Genes: SCO0330 or SCO1345 or SCO1346 or SCO1815 or SCO1831 or SCO3502 or SCO4501 or SCO4681 or SCO6264 or SCO7266

3412. 3-oxoacyl-[acyl-carrier-protein] reductase (n-C12:0) (No1)
   3.9683e-05 prot_Q9RK49 + pmet_3OAR120 → (R)-3-Hydroxydodecanoyl-[acyl-carrier protein] + NADP+  (cytoplasm)
   Genes: SCO0330

3413. 3-oxoacyl-[acyl-carrier-protein] reductase (n-C12:0) (reversible) (arm)
   (R)-3-Hydroxydodecanoyl-[acyl-carrier protein] + NADP+ → pmet_3OAR120_REV  (cytoplasm)
   Genes: SCO0330 or SCO1345 or SCO1346 or SCO1815 or SCO1831 or SCO3502 or SCO4501 or SCO4681 or SCO6264 or SCO7266

3414. 3-oxoacyl-[acyl-carrier-protein] reductase (n-C12:0) (reversible) (No1)
   3.9683e-05 prot_Q9RK49 + pmet_3OAR120_REV → 3-Oxododecanoyl-[acyl-carrier protein] + H+ + NADPH  (cytoplasm)
   Genes: SCO0330

3415. 3-oxoacyl-[acyl-carrier-protein] reductase (n-C12:0) (reversible) (No2)
   3.9683e-05 prot_Q9K3Y8 + pmet_3OAR120_REV → 3-Oxododecanoyl-[acyl-carrier protein] + H+ + NADPH  (cytoplasm)
   Genes: SCO1345

3416. 3-oxoacyl-[acyl-carrier-protein] reductase (n-C12:0) (reversible) (No3)
   3.9683e-05 prot_Q9K3Y7 + pmet_3OAR120_REV → 3-Oxododecanoyl-[acyl-carrier protein] + H+ + NADPH  (cytoplasm)
   Genes: SCO1346

3417. 3-oxoacyl-[acyl-carrier-protein] reductase (n-C12:0) (reversible) (No4)
   3.9683e-05 prot_Q9S274 + pmet_3OAR120_REV → 3-Oxododecanoyl-[acyl-carrier protein] + H+ + NADPH  (cytoplasm)
   Genes: SCO1815

3418. 3-oxoacyl-[acyl-carrier-protein] reductase (n-C12:0) (reversible) (No5)
   3.9683e-05 prot_Q9RJ37 + pmet_3OAR120_REV → 3-Oxododecanoyl-[acyl-carrier protein] + H+ + NADPH  (cytoplasm)
   Genes: SCO1831

3419. 3-oxoacyl-[acyl-carrier-protein] reductase (n-C12:0) (reversible) (No6)
   3.9683e-05 prot_Q9X858 + pmet_3OAR120_REV → 3-Oxododecanoyl-[acyl-carrier protein] + H+ + NADPH  (cytoplasm)
   Genes: SCO3502

3420. 3-oxoacyl-[acyl-carrier-protein] reductase (n-C12:0) (reversible) (No7)
   3.9683e-05 prot_Q9L0U3 + pmet_3OAR120_REV → 3-Oxododecanoyl-[acyl-carrier protein] + H+ + NADPH  (cytoplasm)
   Genes: SCO4501

3421. 3-oxoacyl-[acyl-carrier-protein] reductase (n-C12:0) (reversible) (No8)
   3.9683e-05 prot_Q9L0G1 + pmet_3OAR120_REV → 3-Oxododecanoyl-[acyl-carrier protein] + H+ + NADPH  (cytoplasm)
   Genes: SCO4681

3422. 3-oxoacyl-[acyl-carrier-protein] reductase (n-C12:0) (reversible) (No9)
   3.9683e-05 prot_Q9RKS8 + pmet_3OAR120_REV → 3-Oxododecanoyl-[acyl-carrier protein] + H+ + NADPH  (cytoplasm)
   Genes: SCO6264

3423. 3-oxoacyl-[acyl-carrier-protein] reductase (n-C12:0) (reversible) (No10)
   3.9683e-05 prot_Q9X7T4 + pmet_3OAR120_REV → 3-Oxododecanoyl-[acyl-carrier protein] + H+ + NADPH  (cytoplasm)
   Genes: SCO7266

3424. 3-oxoacyl-[acyl-carrier-protein] reductase (n-C12:0) (No2)
   3.9683e-05 prot_Q9K3Y8 + pmet_3OAR120 → (R)-3-Hydroxydodecanoyl-[acyl-carrier protein] + NADP+  (cytoplasm)
   Genes: SCO1345

3425. 3-oxoacyl-[acyl-carrier-protein] reductase (n-C12:0) (No3)
   3.9683e-05 prot_Q9K3Y7 + pmet_3OAR120 → (R)-3-Hydroxydodecanoyl-[acyl-carrier protein] + NADP+  (cytoplasm)
   Genes: SCO1346

3426. 3-oxoacyl-[acyl-carrier-protein] reductase (n-C12:0) (No4)
   3.9683e-05 prot_Q9S274 + pmet_3OAR120 → (R)-3-Hydroxydodecanoyl-[acyl-carrier protein] + NADP+  (cytoplasm)
   Genes: SCO1815

3427. 3-oxoacyl-[acyl-carrier-protein] reductase (n-C12:0) (No5)
   3.9683e-05 prot_Q9RJ37 + pmet_3OAR120 → (R)-3-Hydroxydodecanoyl-[acyl-carrier protein] + NADP+  (cytoplasm)
   Genes: SCO1831

3428. 3-oxoacyl-[acyl-carrier-protein] reductase (n-C12:0) (No6)
   3.9683e-05 prot_Q9X858 + pmet_3OAR120 → (R)-3-Hydroxydodecanoyl-[acyl-carrier protein] + NADP+  (cytoplasm)
   Genes: SCO3502

3429. 3-oxoacyl-[acyl-carrier-protein] reductase (n-C12:0) (No7)
   3.9683e-05 prot_Q9L0U3 + pmet_3OAR120 → (R)-3-Hydroxydodecanoyl-[acyl-carrier protein] + NADP+  (cytoplasm)
   Genes: SCO4501